One subsystem of Model Exported from COBRA Toolbox (emilpaulitz/PCM), a genome-scale metabolic model of Arabidopsis thaliana: 6 reactions and 2 genes.

reaction | equation | compartment | EC | gene rule | PMID
pyridoxine:NADP+ 4-oxidoreductase | NADP+ + Pyridoxine <-> NADPH + H+, proton + Pyridoxal | chloroplast | 1.1.1.65 | PLR1 | -
pyridoxamine-5'-phosphate:oxygen oxidoreductase (deaminating) | H2O, water + O2, oxygen + H+, proton + Pyridoxamine phosphate -> Ammonia + Hydrogen peroxide + Pyridoxal phosphate | chloroplast | 1.4.3.5 | PPOX | -
ATP:pyridoxal 5'-phosphotransferase | Adenosine 5-triphosphate + H+, proton + Pyridoxal -> Adenosine 5-diphosphate + Pyridoxal phosphate | chloroplast | 2.7.1.35 | - | -
ATP:pyridoxine 5'-phosphotransferase | Adenosine 5-triphosphate + H+, proton + Pyridoxine -> Adenosine 5-diphosphate + Pyridoxine phosphate | chloroplast | 2.7.1.35 | - | -
pyridoxine 5'-phosphate:oxygen oxidoreductase | O2, oxygen + Pyridoxine phosphate -> Hydrogen peroxide + Pyridoxal phosphate | chloroplast | 1.4.3.5 | PPOX | -
ATP:pyridoxal 5'-phosphotransferase | Adenosine 5-triphosphate + H+, proton + Pyridoxamine -> Adenosine 5-diphosphate + Pyridoxamine phosphate | chloroplast | 2.7.1.35 | - | -

Subsystem: MetaCyc:pyridoxal 5'-phosphate salvage I